Pentose and glucuronate interconversions in Blautia torques ERR1022325
Subsystem of AGORA2 Blautia torques ERR1022325, a genome-scale metabolic model of Blautia torques ERR1022325, version 2.01. It holds 6 reactions and 6 genes.

reaction | equation | compartment | EC | gene rule | PMID
ABTOXy: L-arabinitol:NADP oxidoreductase | L-arabinitol + Nicotinamide adenine dinucleotide phosphate ⇌ L-arabinose + proton + Nicotinamide adenine dinucleotide phosphate - reduced | cytosol | 1.1.1.21 | ERR1022325.contigs.RAST.CDS.2557 | -
ARAI: L-arabinose isomerase | L-arabinose ⇌ L-Ribulose | cytosol | 5.3.1.4 | ERR1022325.contigs.RAST.CDS.680 | -
LCARRy: Lacaldehyde reductase (R-propane-1,2-diol forming), NADPH | proton + (R)-lactaldehyde + Nicotinamide adenine dinucleotide phosphate - reduced ⇌ (R)-propane-1,2-diol + Nicotinamide adenine dinucleotide phosphate | cytosol | 1.1.1.21 | ERR1022325.contigs.RAST.CDS.1833 | -
RBP4E: L-ribulose-phosphate 4-epimerase | L-Ribulose 5-phosphate ⇌ D-xylulose 5-phosphate(2-) | cytosol | 5.1.3.4 | ERR1022325.contigs.RAST.CDS.679 | -
RMK2: Rhamnulokinase | ATP + L-xylulose ⇌ ADP + proton + L-Xylulose 1-phosphate | cytosol | 2.7.1.5 | ERR1022325.contigs.RAST.CDS.1852 or ERR1022325.contigs.RAST.CDS.199 | -
XYLI1: xylose isomerase | aldehydo-D-xylose ⇌ D-xylulose | cytosol | 5.3.1.5 | - | -